Galactose metabolism - Pontibacillus sp. ALD_SL1
KEGG pathway pona00052
Organism: Pontibacillus sp. ALD_SL1 (Prokaryotes > Bacteria > Bacilli > Pontibacillus)
Derived from the reference map by orthology, which does not show that the pathway is active here.
Only part of this genome's gene assignments is listed here.
Class: Metabolism > Carbohydrate metabolism

Galactose degradation, Leloir pathway, galactose => alpha-D-glucose-1P (module M00632, partly present):
(1) D-Galactose => alpha-D-Galactose. Reaction R10619.
(2) alpha-D-Galactose => alpha-D-Galactose 1-phosphate. Reaction R01092.
(3) alpha-D-Galactose 1-phosphate + UDP-glucose <=> UDP-alpha-D-galactose + D-Glucose 1-phosphate. UDP-glucose + alpha-D-Galactose 1-phosphate <=> D-Glucose 1-phosphate + UDP-alpha-D-galactose (R00955, EC 2.7.7.12). Catalysed by UDPglucose--hexose-1-phosphate uridylyltransferase: galT (IMZ31_04830).
(4) UDP-alpha-D-galactose <=> UDP-glucose. UDP-glucose <=> UDP-alpha-D-galactose (R00291, EC 5.1.3.2). Catalysed by UDP-glucose 4-epimerase: galE (IMZ31_04825), galE (IMZ31_05050), galE (IMZ31_17205).

Further reactions:
- D-Tagatose 6-phosphate <=> D-Tagatose 1,6-bisphosphate. D-Tagatose 6-phosphate + ATP <=> D-Tagatose 1,6-bisphosphate + ADP (R03236, EC 2.7.1.11). Catalysed by 6-phosphofructokinase 1: pfkA (IMZ31_14145).
- D-Tagatose 6-phosphate <=> D-Tagatose 1,6-bisphosphate. CTP + D-Tagatose 6-phosphate <=> CDP + D-Tagatose 1,6-bisphosphate (R03237, EC 2.7.1.11). Catalysed by 6-phosphofructokinase 1: pfkA.
- D-Tagatose 6-phosphate <=> D-Tagatose 1,6-bisphosphate. UTP + D-Tagatose 6-phosphate <=> UDP + D-Tagatose 1,6-bisphosphate (R03238, EC 2.7.1.11). Catalysed by 6-phosphofructokinase 1: pfkA.
- D-Tagatose 6-phosphate <=> D-Tagatose 1,6-bisphosphate. ITP + D-Tagatose 6-phosphate <=> IDP + D-Tagatose 1,6-bisphosphate (R03239, EC 2.7.1.11). Catalysed by 6-phosphofructokinase 1: pfkA.
- Sucrose => D-Glucose + D-Fructose. Sucrose + H2O <=> D-Fructose + D-Glucose (R00801, EC 3.2.1.20). Catalysed by alpha-glucosidase: IMZ31_12175, IMZ31_16450.
- D-Glucose 1-phosphate <=> UDP-glucose. UTP + D-Glucose 1-phosphate <=> Diphosphate + UDP-glucose (R00289, EC 2.7.7.9). Catalysed by UTP--glucose-1-phosphate uridylyltransferase: galU (IMZ31_16440), galU (IMZ31_16605), galU (IMZ31_17190).

Modules complete in this genome:
- UDP-Gal biosynthesis, Gal => UDP-Gal (M00554)
